A KEGG organism pathway
Organism: Halomonas sp. A020 (Prokaryotes > Bacteria > other Gammaproteobacteria > Halomonas)
Projected from a reference pathway through KEGG orthologs, so not all of it need apply to this organism.

Reaction sequence 1:
1) Uracil <=> 5,6-Dihydrouracil. 5,6-Dihydrouracil + NAD+ <=> Uracil + NADH + H+ (R00977, EC 1.3.1.1). Catalysed by dihydropyrimidine dehydrogenase (NAD+) subunit PreT: HaloA020_07280; dihydropyrimidine dehydrogenase (NAD+) subunit PreA: HaloA020_07290.
2) 5,6-Dihydrouracil <=> 3-Ureidopropionate. 5,6-Dihydrouracil + H2O <=> 3-Ureidopropionate (R02269, EC 3.5.2.2). Catalysed by dihydropyrimidinase: dht (HaloA020_07270).
3) 3-Ureidopropionate <=> beta-Alanine. 3-Ureidopropionate + H2O <=> beta-Alanine + CO2 + Ammonia (R00905, EC 3.5.1.6). Catalysed by beta-ureidopropionase: HaloA020_07260; beta-ureidopropionase / N-carbamoyl-L-amino-acid hydrolase: HaloA020_07580.
4) New starting compound: Thymine => (R)-5,6-Dihydrothymine. (R)-5,6-Dihydrothymine + NAD+ <=> Thymine + NADH + H+ (R11026, EC 1.3.1.1). Catalysed by dihydropyrimidine dehydrogenase (NAD+) subunit PreT: HaloA020_07280; dihydropyrimidine dehydrogenase (NAD+) subunit PreA: HaloA020_07290.
5) (R)-5,6-Dihydrothymine => (R)-3-Ureidoisobutyrate. (R)-5,6-Dihydrothymine + H2O <=> (R)-3-Ureidoisobutyrate (R03055, EC 3.5.2.2). Catalysed by dihydropyrimidinase: dht.
6) (R)-3-Ureidoisobutyrate => (R)-3-Amino-2-methylpropanoate. (R)-3-Ureidoisobutyrate + H2O <=> (R)-3-Amino-2-methylpropanoate + CO2 + Ammonia (R04666, EC 3.5.1.6). Catalysed by beta-ureidopropionase: HaloA020_07260; beta-ureidopropionase / N-carbamoyl-L-amino-acid hydrolase: HaloA020_07580.

Further reactions:
* Propenoyl-CoA <=> 3-Hydroxypropionyl-CoA. 3-Hydroxypropionyl-CoA <=> Propenoyl-CoA + H2O (R03045, EC 4.2.1.17). Catalysed by 3-hydroxyacyl-CoA dehydrogenase / enoyl-CoA hydratase / 3-hydroxybutyryl-CoA epimerase / enoyl-CoA isomerase: fadB (HaloA020_25040).
* 3-Oxopropanoate => Acetyl-CoA. 3-Oxopropanoate + CoA + NAD+ <=> Acetyl-CoA + CO2 + NADH + H+ (R00705, EC 1.2.1.18, 1.2.1.27). Catalysed by malonate-semialdehyde dehydrogenase (acetylating) / methylmalonate-semialdehyde dehydrogenase: HaloA020_01380, mmsA (HaloA020_02120), HaloA020_07530.
* 3-Oxopropanoate => Acetyl-CoA. 3-Oxopropanoate + CoA + NADP+ <=> Acetyl-CoA + CO2 + NADPH + H+ (R00706, EC 1.2.1.18). Catalysed by malonate-semialdehyde dehydrogenase (acetylating) / methylmalonate-semialdehyde dehydrogenase: HaloA020_01380, mmsA, HaloA020_07530.
* 3-Oxopropanoate <=> beta-Alanine. L-Alanine + 3-Oxopropanoate <=> Pyruvate + beta-Alanine (R00907, EC 2.6.1.18). Catalysed by beta-alanine--pyruvate transaminase: bauA (HaloA020_07540).
* beta-Alanine <=> 3-Oxopropanoate. beta-Alanine + 2-Oxoglutarate <=> 3-Oxopropanoate + L-Glutamate (R00908, EC 2.6.1.19). Catalysed by 4-aminobutyrate aminotransferase / (S)-3-amino-2-methylpropionate transaminase / 5-aminovalerate transaminase: HaloA020_07640, gabT (HaloA020_18720).
* beta-Alanine => Pantothenate. ATP + (R)-Pantoate + beta-Alanine <=> AMP + Diphosphate + Pantothenate (R02473, EC 6.3.2.1). Catalysed by pantoate--beta-alanine ligase: panC (HaloA020_15290).
* L-Aspartate => beta-Alanine. L-Aspartate <=> beta-Alanine + CO2 (R00489, EC 4.1.1.11). Catalysed by aspartate 1-decarboxylase: panD (HaloA020_15280).
* Malonyl-CoA => Acetyl-CoA. Malonyl-CoA <=> Acetyl-CoA + CO2 (R00233, EC 4.1.1.9). Catalysed by malonyl-CoA decarboxylase: HaloA020_06920.
* 3-Aminopropanal => beta-Alanine. 3-Aminopropanal + NAD+ + H2O <=> beta-Alanine + NADH + H+ (R00904, EC 1.2.1.3). Catalysed by aldehyde dehydrogenase (NAD+): HaloA020_10980.
* 4-Aminobutyraldehyde => 4-Aminobutanoate. 4-Aminobutyraldehyde + NAD+ + H2O <=> 4-Aminobutanoate + NADH + H+ (R02549, EC 1.2.1.3). Catalysed by aldehyde dehydrogenase (NAD+): HaloA020_10980.

This pathway is beta-Alanine metabolism - Halomonas sp. A020.
KEGG pathway haaz00410
Class: Metabolism > Metabolism of other amino acids

Modules complete in this genome:
* Pyrimidine degradation, uracil => beta-alanine, thymine => 3-aminoisobutanoate (M00046)
